Organism: Paenibacillus lactis 154
Category: Metabolite Pathway / Metabolic
Propagated by homology from SMP0001049

## Description
Phospholipids are membrane components in E. coli. The major phospholipids of E. coli are phosphatidylethanolamine, phosphatidylglycerol, and cardiolipin. All phospholipids contain sn-glycerol-3-phosphate esterified with fatty acids at the sn-1 and sn-2 positions. The reaction starts from a glycerone phosphate (dihydroxyacetone phosphate) produced in glycolysis. The glycerone phosphate is transformed into an sn-glycerol 3-phosphate (glycerol 3 phosphate) by NADPH-driven glycerol-3-phosphate dehydrogenase. sn-Glycerol 3-phosphate is transformed to a 1-acyl-sn-glycerol 3-phosphate (lysophosphatidic acid). This can be achieved by an sn-glycerol-3-phosphate acyltransferase that interacts either with a long-chain acyl-CoA or with an acyl-[acp]. The 1-acyl-sn-glycerol 3-phosphate is transformed into a 1,2-diacyl-sn-glycerol 3-phosphate (phosphatidic acid) through a 1-acylglycerol-3-phosphate O-acyltransferase. This compound is then converted into a CPD-diacylglycerol through a CTP phosphatidate cytididyltransferase. CPD-diacylglycerol can be transformed either into an L-1-phosphatidylserine or an L-1-phosphatidylglycerol-phosphate through a phosphatidylserine synthase or a phosphatidylglycerophosphate synthase, respectively. The L-1-phosphatidylserine transforms into L-1-phosphatidylethanolamine through a phosphatidylserine decarboxylase. On the other hand, L-1-phosphatidylglycerol-phosphate gets transformed into an L-1-phosphatidyl-glycerol through a phosphatidylglycerophosphatase. These 2 products combine to produce a cardiolipin and an ethanolamine. The L-1 phosphatidyl-glycerol can also interact with cardiolipin synthase resulting in a glycerol and a cardiolipin.

Pathway: Phospholipid Biosynthesis CL(14:0/16:0/14:0/18:1(9Z)) (SMP0656128)